One subsystem of SRR9220662.asm1 (Gibbons-Lab/2021_microbiome_course_data), a genome-scale metabolic model of an organism or community that the file does not name: 8 reactions and 7 genes.
The model file names no subsystems; reactions are grouped by the subsystem or pathway that their identifiers have in BiGG, VMH, KEGG or MetaCyc, so a group may be only a fragment of its pathway.

1. Alkaline phosphatase
   Dihydroxyacetone phosphate + H2O → Dihydroxyacetone + Phosphate  (cytosol)
   Genes: k141_64_96

2. Glycerate kinase
   ATP + (R)-Glycerate → 3-Phospho-D-glycerate + ADP + H+  (cytosol)
   Genes: k141_102_3 or k141_178_109

3. Glycerophosphodiester phosphodiesterase (Glycerophosphocholine)
   Sn-Glycero-3-phosphocholine + H2O → Choline + Glycerol 3-phosphate + H+  (extracellular space)
   Genes: k141_182_10 or k141_59_105

4. Glycerophosphodiester phosphodiesterase (Glycerophosphoethanolamine)
   Glycerophosphoglycerol + H2O → Glycerol 3-phosphate + Glycerol + H+  (extracellular space)
   Genes: k141_182_10 or k141_59_105

5. Glycerophosphodiester phosphodiesterase (Glycerophosphoserine)
   Glycerophosphoserine + H2O → Glycerol 3-phosphate + H+ + L-Serine  (extracellular space)
   Genes: k141_182_10 or k141_59_105

6. Glycerophosphodiester phosphodiesterase (Glycerophosphoglycerol)
   Glycerophosphoglycerol [extracellular space] + H2O [cytosol] → Glycerol 3-phosphate [cytosol] + Glycerol [cytosol] + H+ [cytosol]
   Genes: k141_182_10 or k141_59_105

7. Glycerol kinase (reversible)
   ATP + Glycerol → ADP + Glycerol 3-phosphate + H+  (cytosol)
   Genes: k141_125_93

8. NAD diphosphatase, peroxisomal
   H2O + Nicotinamide adenine dinucleotide ⇌ AMP + NMN + 2 H+  (cytosol)
   Genes: k141_171_32

Subsystem: Lipid Metabolism